thr_o2 (SBRG/MetPath): Methylglyoxal Metabolism
Organism: Escherichia coli str. K-12 substr. MG1655
9 reactions and 8 genes.

1. Aminoacetone:oxygen oxidoreductase(deaminating)(flavin-containing) (AACTOOR), EC 1.4.3.21, 1.4.3.4, 1.4.3.6
   Aminoacetone + H2O + O2 -> Hydrogen peroxide + Methylglyoxal + Ammonium  (cytosol)

2. Aldose reductase (methylglyoxal) (ALR2), EC 1.1.1, 1.1.1.-
   H+ + Methylglyoxal + NADPH -> Acetol + NADP+  (cytosol)
   Genes: dkgA [b3012] or dkgB [b0207] or yeaE [b1781] or gpr [b3001]

3. Glyoxalase III (GLYOX3), EC 4.2.1.130
   H2O + Methylglyoxal -> H+ + D-Lactate  (cytosol)

4. D-Lactaldehyde:NAD+ 1-oxidoreductase (LALDO2x), EC 1.1.1.78, 1.1.1.79
   H+ + Methylglyoxal + NADH -> D-Lactaldehyde + NAD+  (cytosol)
   Genes: gldA [b3945]

5. Lacaldehyde reductase (R-propane-1,2-diol forming) (LCARR), EC 1.1.1.77
   H+ + D-Lactaldehyde + NADH <-> (R)-Propane-1,2-diol + NAD+  (cytosol)

6. L-Lactaldehyde:NADP+ 1-oxidoreductase (LALDO3), EC 1.1.1.283, 1.2.1.49
   H+ + Methylglyoxal + NADPH -> L-Lactaldehyde + NADP+  (cytosol)

7. Lactoylglutathione lyase (LGTHL), EC 4.4.1.5
   Reduced glutathione + Methylglyoxal -> (R)-S-Lactoylglutathione  (cytosol)
   Genes: gloA [b1651]

8. Hydroxyacylglutathione hydrolase (GLYOX), EC 3.1.2.6
   H2O + (R)-S-Lactoylglutathione -> Reduced glutathione + H+ + D-Lactate  (cytosol)
   Genes: gloB [b0212]

9. Methylglyoxal synthase (MGSA), EC 4.2.3.3
   Dihydroxyacetone phosphate -> Methylglyoxal + Phosphate  (cytosol)
   Genes: mgsA [b0963]

Genes: dkgA, dkgB, yeaE, gpr, gloB, gldA, gloA, mgsA